Cardiolipin Biosynthesis CL(12:0/14:1(11Z)/16:1(9Z)/24:1(9Z)) (SMP0005668, PW006466)

Organism: Saccharomyces cerevisiae
Category: Metabolite Pathway / Metabolic

Reactions:
1. Hydrogen Ion + Glycerone phosphate + NADPH => NADP + Glycerol 3-phosphate
2. (2E)-Hexadecenoyl-CoA + Glycerol 3-phosphate => Coenzyme A + 1-palmitoylglycerol 3-phosphate; catalysed by Glycerol-3-phosphate O-acyltransferase (GPT2, SCT1)
3. Palmityl-CoA + 1-palmitoylglycerol 3-phosphate => Coenzyme A + PA(12:0/14:1(11Z)); catalysed by oleoyl-CoA: lysophosphatidate acyltransferase (LOA1, ALE1, TGL4, SLC1, TGL5)
4. Transport: PA(12:0/14:1(11Z)) [Endoplasmic Reticulum] => PA(12:0/14:1(11Z)) [Mitochondrial Outer Membrane]; transporter: ERMES COMPLEX (MMM1, MDM12, MDM10, MDM34)
5. Transport: PA(12:0/14:1(11Z)) [Mitochondrial Outer Membrane] => PA(12:0/14:1(11Z)) [Inner Membrane]; transporter: Ups1/Mdm35p heterodimer (UPS1, MDM35)
6. PA(12:0/14:1(11Z)) + Cytidine triphosphate + Hydrogen Ion => CDP-DG(12:0/14:1(11Z)) + Pyrophosphate; catalysed by Phosphatidate cytidylyltransferase (CDS1, TAM41); EC 2.7.7.41
7. CDP-DG(12:0/14:1(11Z)) + Glycerol 3-phosphate => Cytidine monophosphate + PGP(16:0/16:0) + Hydrogen Ion; catalysed by CDP-diacylglycerol--glycerol-3-phosphate 3-phosphatidyltransferase (PGS1); EC 2.7.8.5
8. Water + PGP(16:0/16:0) => PG(16:0/16:0) + Phosphate; catalysed by Phosphatidylglycerophosphatase GEP4, mitochondrial (GEP4); EC 3.1.3.27
9. PG(16:0/16:0) + CDP-DG(16:1(9Z)/24:1(9Z)) => Cytidine monophosphate + CL(12:0/14:1(11Z)/16:1(9Z)/24:1(9Z)) + Hydrogen Ion; catalysed by Cardiolipin synthase (CMP-forming) (CRD1); EC 2.7.8.41
10. CL(12:0/14:1(11Z)/16:1(9Z)/24:1(9Z)) => CL(12:0/14:1(11Z)/16:1(9Z)/24:1(9Z)) (the change is not specified)
11. CL(12:0/14:1(11Z)/16:1(9Z)/24:1(9Z)) => 1-MLCL(0:0/16:0/16:0/16:0); catalysed by lipase Cldp1 (CENPK1137D_3078)
12. 1-MLCL(0:0/16:0/16:0/16:0) => 2-MLCL(16:0/16:0/16:0/0:0)
13. 2-MLCL(16:0/16:0/16:0/0:0) => 2-MLCL(16:0/16:0/16:0/0:0) (the change is not specified)
14. 2-MLCL(16:0/16:0/16:0/0:0) => CL(12:0/14:1(11Z)/16:1(9Z)/24:1(9Z)); catalysed by transacylase Taz1p (CENPK1137D_1833)

Proteins:
Glycerol-3-phosphate O-acyltransferase 2 (GPT2, P36148); Glycerol-3-phosphate O-acyltransferase 1 (SCT1, P32784); acyl-CoA:lyso-phospholipid acyltransferase (ALE1, Q08548); Probable 1-acyl-sn-glycerol-3-phosphate acyltransferase (SLC1, P33333); Lipase 4 (TGL4, P36165); Lysophosphatidic acid:oleoyl-CoA acyltransferase 1 (LOA1, Q06508); Lipase 5 (TGL5, Q12043); CDP-diacylglycerol--glycerol-3-phosphate 3-phosphatidyltransferase (PGS1, P25578); Phosphatidate cytidylyltransferase, mitochondrial (TAM41, P53230); Phosphatidylglycerophosphatase GEP4, mitochondrial (GEP4, P38812); Protein UPS1, mitochondrial (UPS1, Q05776); Mitochondrial distribution and morphology protein 34 (MDM34, P53083); Phosphatidate cytidylyltransferase (CDS1, P38221); Mitochondrial distribution and morphology protein 35 (MDM35, O60200); Maintenance of mitochondrial morphology protein 1 (MMM1, P41800); Mitochondrial distribution and morphology protein 10 (MDM10, P18409); Mitochondrial distribution and morphology protein 12 (MDM12, Q92328); Cardiolipin synthase (CMP-forming) (CRD1, Q07560); lipase Cldp1 (CENPK1137D_3078, N1P9W4); transacylase Taz1p (CENPK1137D_1833, N1NWI7)

Metabolites:
(2E)-Hexadecenoyl-CoA; 1-MLCL(0:0/16:0/16:0/16:0); 1-palmitoylglycerol 3-phosphate; 2-MLCL(16:0/16:0/16:0/0:0); CDP-DG(12:0/14:1(11Z)); CDP-DG(16:1(9Z)/24:1(9Z)); CL(12:0/14:1(11Z)/16:1(9Z)/24:1(9Z)); Coenzyme A; Cytidine monophosphate; Cytidine triphosphate; Glycerol 3-phosphate; Glycerone phosphate; Hydrogen Ion; NADP; NADPH; PA(12:0/14:1(11Z)); PG(16:0/16:0); PGP(16:0/16:0); Palmityl-CoA; Phosphate; Pyrophosphate; Water

Description:
The biosynthesis of cardiolipin (CL) begins in the endoplasmic reticulum. Glycerone phosphate interacts with an NADPH resulting in the release of NADP and glycerol 3-phosphate. Glycerol 3-phosphate reacts with glycerol-3-phosphate O-acyltransferase resulting in the release of 1-acyl-sn-glycerol 3-phosphate (lysophosphatidic acid or LysoPA). The resulting compound reacts with an acyl-CoA via lysophosphatidate acyltransferase, resulting in the release of a phosphatidic acid (PA or 1,2-diacyl-sn-glycerol 3-phosphate). Phosphatidic acid is transported to the mitochondrial outer membrane. Once in, it gets transported into the mitochondrial inner membrane. The phosphatidic acid reacts with cytidine triphosphate through a phosphatidate cytidyltransferase resulting in the release of a CDP-diacylglycerol (CDP-DG). The resulting compound reacts with a glycerol 3-phosphate through a CDP-diacylglycerol-glycerol-3-phosphate 3-phosphatidyltransferase resulting in the release of cytidine monophosphate and phosphatidylglycerophosphate (PGP). PGP reacts with phosphatidylglycerophosphatase GEP4 resulting in the release of phosphatidylglycerol (PG). PG reacts with a CDP-DG through a cardiolipin synthase resulting in the release of CL and cytidine monophosphate. Cardiolipin remodelling begins with the removal of an acyl chain to form 1-monolysocardiolipin (1-MLCL) via the lipase Cld1p. This is followed by the enzyme Taz1p transferring an acyl chain from a phospholipid (e.g. phosphatidylcholine) to reform cardiolipin.

References:
PMID 8196651, PMID 7961476, PMID 15210723, PMID 7476212, PMID 8789261, PMID 9169874, PMID 11544256, PMID 8196765, PMID 24374639, PMID 7608137, PMID 1332308, PMID 8972579, PMID 8203164